Alanine, aspartate and glutamate metabolism - Ralstonia pseudosolanacearum FQY_4
KEGG pathway rse00250
Organism: Ralstonia pseudosolanacearum FQY_4 (Prokaryotes > Bacteria > Betaproteobacteria > Ralstonia)
The steps and any description are KEGG's general ones. This genome's genes are matched to them by orthology.
Class: Metabolism > Amino acid metabolism

[GABA (gamma-Aminobutyrate) shunt (module M00027, partly present)]
Step 1: L-Glutamate => 4-Aminobutanoate. Reaction R00261. No gene is listed for this step.
Step 2: 4-Aminobutanoate <=> Succinate semialdehyde. 4-Aminobutanoate + 2-Oxoglutarate <=> Succinate semialdehyde + L-Glutamate (R01648, EC 2.6.1.19). Catalysed by 4-aminobutyrate aminotransferase: F504_33.
Step 3: Succinate semialdehyde => Succinate. Succinate semialdehyde + NAD+ + H2O <=> Succinate + NADH + H+ (R00713, EC 1.2.1.16). Catalysed by succinate-semialdehyde dehydrogenase / glutarate-semialdehyde dehydrogenase: F504_32, F504_5081. Alternatively: Succinate semialdehyde + NADP+ + H2O <=> Succinate + NADPH + H+ (R00714, EC 1.2.1.16, 1.2.1.79). Catalysed by succinate-semialdehyde dehydrogenase / glutarate-semialdehyde dehydrogenase: F504_32, F504_5081.

[Further reactions]
  L-Glutamate <=> Ammonia + 2-Oxoglutarate. L-Glutamate + NAD+ + H2O <=> 2-Oxoglutarate + Ammonia + NADH + H+ (R00243, EC 1.4.1.3). Catalysed by glutamate dehydrogenase (NAD(P)+): F504_508.
  L-Glutamate <=> Ammonia + 2-Oxoglutarate. L-Glutamate + NADP+ + H2O <=> 2-Oxoglutarate + Ammonia + NADPH + H+ (R00248, EC 1.4.1.13, 1.4.1.3). Catalysed by glutamate dehydrogenase (NAD(P)+): F504_508; glutamate synthase (NADPH) large chain: F504_2932; glutamate synthase (NADPH) small chain: F504_2931.
  L-Glutamine + 2-Oxoglutarate => L-Glutamate. 2 L-Glutamate + NADP+ <=> L-Glutamine + 2-Oxoglutarate + NADPH + H+ (R00114, EC 1.4.1.13). Catalysed by glutamate synthase (NADPH) large chain: F504_2932; glutamate synthase (NADPH) small chain: F504_2931.
  L-Glutamate => L-Glutamine. ATP + L-Glutamate + Ammonia <=> ADP + Orthophosphate + L-Glutamine (R00253, EC 6.3.1.2). Catalysed by glutamine synthetase: F504_4331.
  L-Glutamine => Ammonia + L-Glutamate. L-Glutamine + H2O <=> L-Glutamate + Ammonia (R00256, EC 3.5.1.2, 6.3.5.5). Catalysed by glutaminase: F504_4640; carbamoyl-phosphate synthase large subunit: F504_1842; carbamoyl-phosphate synthase small subunit: F504_1844.
  L-Glutamine => Carbamoyl phosphate. 2 ATP + L-Glutamine + HCO3- + H2O <=> 2 ADP + Orthophosphate + L-Glutamate + Carbamoyl phosphate (R00575, EC 6.3.5.5). Catalysed by carbamoyl-phosphate synthase large subunit: F504_1842; carbamoyl-phosphate synthase small subunit: F504_1844.
  L-Glutamine => D-Glucosamine 6-phosphate. L-Glutamine + D-Fructose 6-phosphate <=> L-Glutamate + D-Glucosamine 6-phosphate (R00768, EC 2.6.1.16). Catalysed by glutamine---fructose-6-phosphate transaminase (isomerizing): F504_188.
  L-Glutamine => 5-Phosphoribosylamine. 5-Phosphoribosylamine + Diphosphate + L-Glutamate <=> L-Glutamine + 5-Phospho-alpha-D-ribose 1-diphosphate + H2O (R01072, EC 2.4.2.14). Catalysed by amidophosphoribosyltransferase: F504_1923.
  (S)-1-Pyrroline-5-carboxylate <=> L-Glutamate. (S)-1-Pyrroline-5-carboxylate + NAD+ + 2 H2O <=> L-Glutamate + NADH + H+ (R00707, EC 1.2.1.88). Catalysed by RHH-type transcriptional regulator, proline utilization regulon repressor / proline dehydrogenase / delta 1-pyrroline-5-carboxylate dehydrogenase: F504_3348.
  (S)-1-Pyrroline-5-carboxylate <=> L-Glutamate. (S)-1-Pyrroline-5-carboxylate + NADP+ + 2 H2O <=> L-Glutamate + NADPH + H+ (R00708, EC 1.2.1.88). Catalysed by RHH-type transcriptional regulator, proline utilization regulon repressor / proline dehydrogenase / delta 1-pyrroline-5-carboxylate dehydrogenase: F504_3348.
  L-Alanine <=> Pyruvate. L-Alanine + 2-Oxoglutarate <=> Pyruvate + L-Glutamate (R00258, EC 2.6.1.2). Catalysed by alanine-synthesizing transaminase: F504_1358.
  L-Aspartate <=> Oxaloacetate. L-Aspartate + 2-Oxoglutarate <=> Oxaloacetate + L-Glutamate (R00355, EC 2.6.1.1). Catalysed by aspartate aminotransferase: F504_1067, F504_4728, F504_4259.
  L-Aspartate => Oxaloacetate. L-Aspartate + H2O + Oxygen <=> Oxaloacetate + Ammonia + Hydrogen peroxide (R00357, EC 1.4.3.16). Catalysed by L-aspartate oxidase: F504_2407, F504_4759.
  L-Asparagine => L-Aspartate. L-Asparagine + H2O <=> L-Aspartate + Ammonia (R00485, EC 3.5.1.1). Catalysed by L-asparaginase: F504_1337; L-asparaginase / beta-aspartyl-peptidase: F504_1421.
  L-Aspartate <=> D-Aspartate (R00491, EC 5.1.1.13). Catalysed by aspartate racemase: F504_227.
  L-Aspartate => N6-(1,2-Dicarboxyethyl)-AMP. GTP + IMP + L-Aspartate <=> GDP + Orthophosphate + N6-(1,2-Dicarboxyethyl)-AMP (R01135, EC 6.3.4.4). Catalysed by adenylosuccinate synthase: F504_1252.
  N6-(1,2-Dicarboxyethyl)-AMP => Fumarate. N6-(1,2-Dicarboxyethyl)-AMP <=> Fumarate + AMP (R01083, EC 4.3.2.2). Catalysed by adenylosuccinate lyase: F504_2643.
  L-Aspartate => N-Carbamoyl-L-aspartate. Carbamoyl phosphate + L-Aspartate <=> Orthophosphate + N-Carbamoyl-L-aspartate (R01397, EC 2.1.3.2). Catalysed by aspartate carbamoyltransferase catalytic subunit: F504_692.
  L-Aspartate => N-(L-Arginino)succinate. ATP + L-Citrulline + L-Aspartate <=> AMP + Diphosphate + N-(L-Arginino)succinate (R01954, EC 6.3.4.5). Catalysed by argininosuccinate synthase: F504_2500.
  N-(L-Arginino)succinate => Fumarate. N-(L-Arginino)succinate <=> Fumarate + L-Arginine (R01086, EC 4.3.2.1). Catalysed by argininosuccinate lyase: F504_2316.

[Compounds on the reference map, across all species]
Ammonia; Pyruvate; L-Glutamate; 2-Oxoglutarate; Oxaloacetate; L-Alanine; Succinate; L-Aspartate; L-Glutamine; Fumarate; L-Asparagine; Citrate; Carbamoyl phosphate; Succinate semialdehyde; 4-Aminobutanoate; D-Glucosamine 6-phosphate; D-Aspartate; N-Carbamoyl-L-aspartate; 2-Oxoglutaramate; N-Acetyl-L-aspartate; 2-Oxosuccinamate; 5-Phosphoribosylamine; N-(L-Arginino)succinate; N6-(1,2-Dicarboxyethyl)-AMP; (S)-1-Pyrroline-5-carboxylate; N-Acetylaspartylglutamate; beta-Citryl-L-glutamate; N-Acetylaspartylglutamylglutamate

[Related pathways]
  Glycolysis / Gluconeogenesis; Citrate cycle (TCA cycle); Arginine biosynthesis; Purine metabolism; Pyrimidine metabolism; Glycine, serine and threonine metabolism; Monobactam biosynthesis; Lysine biosynthesis; Arginine and proline metabolism; Histidine metabolism; beta-Alanine metabolism; Cyanoamino acid metabolism; D-Amino acid metabolism; Glutathione metabolism; Amino sugar and nucleotide sugar metabolism; Pyruvate metabolism; Glyoxylate and dicarboxylate metabolism; Butanoate metabolism; C5-Branched dibasic acid metabolism; Nicotinate and nicotinamide metabolism; Pantothenate and CoA biosynthesis; Porphyrin metabolism; Nitrogen metabolism
